Pathway: Ribosome - Campylobacter lari RM16701
KEGG pathway clr03010
Organism: Campylobacter lari RM16701 (Prokaryotes > Bacteria > Campylobacterota > Campylobacter)
Derived from the reference map by orthology, which does not show that the pathway is active here.
Class: Genetic Information Processing > Translation

Genes
UPTC16701_0457: 16S ribosomal RNA [K01977]
UPTC16701_0513: 16S ribosomal RNA [K01977]
UPTC16701_1431: 16S ribosomal RNA [K01977]
UPTC16701_0460: 23S ribosomal RNA [K01980]
UPTC16701_0516: 23S ribosomal RNA [K01980]
UPTC16701_1428: 23S ribosomal RNA [K01980]
UPTC16701_0461: 5S ribosomal RNA [K01985]
UPTC16701_0517: 5S ribosomal RNA [K01985]
UPTC16701_1427: 5S ribosomal RNA [K01985]
rpsA (UPTC16701_1169): 30S ribosomal protein S1 [K02945]
rpsB (UPTC16701_1066): 30S ribosomal protein S2 [K02967]
rpsC (UPTC16701_0074): 30S ribosomal protein S3 [K02982]
rpsD (UPTC16701_0104): 30S ribosomal protein S4 [K02986]
rpsE (UPTC16701_0085): 30S ribosomal protein S5 [K02988]
rpsF (UPTC16701_0919): 30S ribosomal protein S6 [K02990]
rpsG (UPTC16701_0450): 30S ribosomal protein S7 [K02992]
rpsH (UPTC16701_0082): 30S ribosomal protein S8 [K02994]
rpsI (UPTC16701_0380): 30S ribosomal protein S9 [K02996]
rpsJ (UPTC16701_0067): 30S ribosomal protein S10 [K02946]
rpsK (UPTC16701_0103): 30S ribosomal protein S11 [K02948]
rpsL (UPTC16701_0449): 30S ribosomal protein S12 [K02950]
rpsM (UPTC16701_0102): 30S ribosomal protein S13 [K02952]
rpsN (UPTC16701_0081): 30S ribosomal protein S14 [K02954]
rpsO (UPTC16701_0911): 30S ribosomal protein S15 [K02956]
rpsP (UPTC16701_0964): 30S ribosomal protein S16 [K02959]
rpsQ (UPTC16701_0077): 30S ribosomal protein S17 [K02961]
rpsR (UPTC16701_0921): 30S ribosomal protein S18 [K02963]
rpsS (UPTC16701_0072): 30S ribosomal protein S19 [K02965]
rpsT (UPTC16701_0019): 30S ribosomal protein S20 [K02968]
rpsU (UPTC16701_1524): 30S ribosomal protein S21 [K02970]
rplA (UPTC16701_0443): 50S ribosomal protein L1 [K02863]
rplB (UPTC16701_0071): 50S ribosomal protein L2 [K02886]
rplC (UPTC16701_0068): 50S ribosomal protein L3 [K02906]
rplD (UPTC16701_0069): 50S ribosomal protein L4 [K02926]
rplE (UPTC16701_0080): 50S ribosomal protein L5 [K02931]
rplF (UPTC16701_0083): 50S ribosomal protein L6 [K02933]
rplI (UPTC16701_0769): 50S ribosomal protein L9 [K02939]
rplJ (UPTC16701_0444): 50S ribosomal protein L10 [K02864]
rplK (UPTC16701_0442): 50S ribosomal protein L11 [K02867]
rplL (UPTC16701_0445): 50S ribosomal protein L7/L12 [K02935]
rplM (UPTC16701_0379): 50S ribosomal protein L13 [K02871]
rplN (UPTC16701_0078): 50S ribosomal protein L14 [K02874]
rplO (UPTC16701_0086): 50S ribosomal protein L15 [K02876]
rplP (UPTC16701_0075): 50S ribosomal protein L16 [K02878]
rplQ (UPTC16701_0106): 50S ribosomal protein L17 [K02879]
rplR (UPTC16701_0084): 50S ribosomal protein L18 [K02881]
rplS (UPTC16701_0960): 50S ribosomal protein L19 [K02884]
rplT (UPTC16701_0043): 50S ribosomal protein L20 [K02887]
rplU (UPTC16701_0188): 50S ribosomal protein L21 [K02888]
rplV (UPTC16701_0073): 50S ribosomal protein L22 [K02890]
rplW (UPTC16701_0070): 50S ribosomal protein L23 [K02892]
rplX (UPTC16701_0079): 50S ribosomal protein L24 [K02895]
rplY (UPTC16701_1332): 50S ribosomal protein L25 [K02897]
rpmA (UPTC16701_0189): 50S ribosomal protein L27 [K02899]
rpmB (UPTC16701_0998): 50S ribosomal protein L28 [K02902]
rpmC (UPTC16701_0076): 50S ribosomal protein L29 [K02904]
rpmE (UPTC16701_1391): 50S ribosomal protein L31 [K02909]
rpmF (UPTC16701_1306): 50S ribosomal protein L32 [K02911]
rpmG (UPTC16701_0438): 50S ribosomal protein L33 [K02913]
rpmH (UPTC16701_0550): 50S ribosomal protein L34 [K02914]
rpmI (UPTC16701_0042): 50S ribosomal protein L35 [K02916]
rpmJ (UPTC16701_0101): 50S ribosomal protein L36 [K02919]
